Biosynthesis of secondary metabolites - Corynebacterium belfantii (part 1 of 2)
KEGG pathway cbel01110
Organism: Corynebacterium belfantii (Prokaryotes > Bacteria > Actinomycetota > Corynebacterium)
Genes are placed on KEGG's reference pathway by orthology. The organism may not use every step.
Class: Pathway map

Valine/isoleucine biosynthesis, pyruvate => valine / 2-oxobutanoate => isoleucine (module M00019, complete in this genome):
Step 1: Pyruvate <=> (S)-2-Acetolactate. (S)-2-Acetolactate + CO2 <=> 2 Pyruvate (R00226, EC 2.2.1.6). Catalysed by acetolactate synthase I/II/III large subunit: ABMV07_06095; acetolactate synthase I/III small subunit: ilvN (ABMV07_06100).
Step 2: (S)-2-Acetolactate <=> 3-Hydroxy-3-methyl-2-oxobutanoic acid (R05071, EC 1.1.1.86). Catalysed by ketol-acid reductoisomerase: ilvC (ABMV07_06105).
Step 3: 3-Hydroxy-3-methyl-2-oxobutanoic acid <=> (R)-2,3-Dihydroxy-3-methylbutanoate. (R)-2,3-Dihydroxy-3-methylbutanoate + NADP+ <=> 3-Hydroxy-3-methyl-2-oxobutanoic acid + NADPH + H+ (R04440, EC 1.1.1.86). Catalysed by ketol-acid reductoisomerase: ilvC.
- Alternative to steps 2-3: (S)-2-Acetolactate => (R)-2,3-Dihydroxy-3-methylbutanoate. (R)-2,3-Dihydroxy-3-methylbutanoate + NADP+ <=> (S)-2-Acetolactate + NADPH + H+ (R04439, EC 1.1.1.86). Catalysed by ketol-acid reductoisomerase: ilvC.
Step 4: (R)-2,3-Dihydroxy-3-methylbutanoate <=> 3-Methyl-2-oxobutanoic acid. (R)-2,3-Dihydroxy-3-methylbutanoate <=> 3-Methyl-2-oxobutanoic acid + H2O (R04441, EC 4.2.1.9). Catalysed by dihydroxy-acid dehydratase: ilvD (ABMV07_06085).
Step 5: 3-Methyl-2-oxobutanoic acid <=> L-Valine. L-Valine + 2-Oxoglutarate <=> 3-Methyl-2-oxobutanoic acid + L-Glutamate (R01214, EC 2.6.1.42). Catalysed by branched-chain amino acid aminotransferase: ABMV07_09140.
Step 6: New starting compound: 2-Oxobutanoate <=> (S)-2-Aceto-2-hydroxybutanoate. Pyruvate + 2-Oxobutanoate <=> (S)-2-Aceto-2-hydroxybutanoate + CO2 (R08648, EC 2.2.1.6). Catalysed by acetolactate synthase I/II/III large subunit: ABMV07_06095; acetolactate synthase I/III small subunit: ilvN.
Step 7: (S)-2-Aceto-2-hydroxybutanoate <=> (R)-3-Hydroxy-3-methyl-2-oxopentanoate (R05069, EC 1.1.1.86). Catalysed by ketol-acid reductoisomerase: ilvC.
Step 8: (R)-3-Hydroxy-3-methyl-2-oxopentanoate <=> (R)-2,3-Dihydroxy-3-methylpentanoate. (R)-2,3-Dihydroxy-3-methylpentanoate + NADP+ <=> (R)-3-Hydroxy-3-methyl-2-oxopentanoate + NADPH + H+ (R05068, EC 1.1.1.86). Catalysed by ketol-acid reductoisomerase: ilvC.
Step 9: (R)-2,3-Dihydroxy-3-methylpentanoate <=> (S)-3-Methyl-2-oxopentanoic acid. (R)-2,3-Dihydroxy-3-methylpentanoate <=> (S)-3-Methyl-2-oxopentanoic acid + H2O (R05070, EC 4.2.1.9). Catalysed by dihydroxy-acid dehydratase: ilvD.
Step 10: (S)-3-Methyl-2-oxopentanoic acid <=> L-Isoleucine. L-Isoleucine + 2-Oxoglutarate <=> (S)-3-Methyl-2-oxopentanoic acid + L-Glutamate (R02199, EC 2.6.1.42). Catalysed by branched-chain amino acid aminotransferase: ABMV07_09140.

Histidine biosynthesis, PRPP => histidine (module M00026, complete in this genome):
Step 1: 5-Phospho-alpha-D-ribose 1-diphosphate <=> 1-(5-Phospho-D-ribosyl)-ATP. 1-(5-Phospho-D-ribosyl)-ATP + Diphosphate <=> ATP + 5-Phospho-alpha-D-ribose 1-diphosphate (R01071, EC 2.4.2.17). Catalysed by ATP phosphoribosyltransferase: hisG (ABMV07_07025).
Step 2: 1-(5-Phospho-D-ribosyl)-ATP <=> Phosphoribosyl-AMP. 1-(5-Phospho-D-ribosyl)-ATP + H2O <=> Phosphoribosyl-AMP + Diphosphate (R04035, EC 3.6.1.31). Catalysed by phosphoribosyl-ATP pyrophosphohydrolase: ABMV07_07030.
Step 3: Phosphoribosyl-AMP <=> 5-(5-Phospho-D-ribosylaminoformimino)-1-(5-phosphoribosyl)-imidazole-4-carboxamide. Phosphoribosyl-AMP + H2O <=> 5-(5-Phospho-D-ribosylaminoformimino)-1-(5-phosphoribosyl)-imidazole-4-carboxamide (R04037, EC 3.5.4.19). Catalysed by phosphoribosyl-AMP cyclohydrolase: hisI (ABMV07_08750).
Step 4: 5-(5-Phospho-D-ribosylaminoformimino)-1-(5-phosphoribosyl)-imidazole-4-carboxamide <=> N-(5'-Phospho-D-1'-ribulosylformimino)-5-amino-1-(5''-phospho-D-ribosyl)-4-imidazolecarboxamide (R04640, EC 5.3.1.16). Catalysed by phosphoribosyl isomerase A: priA (ABMV07_08765).
Step 5: N-(5'-Phospho-D-1'-ribulosylformimino)-5-amino-1-(5''-phospho-D-ribosyl)-4-imidazolecarboxamide <=> D-erythro-1-(Imidazol-4-yl)glycerol 3-phosphate. N-(5'-Phospho-D-1'-ribulosylformimino)-5-amino-1-(5''-phospho-D-ribosyl)-4-imidazolecarboxamide + L-Glutamine <=> D-erythro-1-(Imidazol-4-yl)glycerol 3-phosphate + 1-(5'-Phosphoribosyl)-5-amino-4-imidazolecarboxamide + L-Glutamate (R04558, EC 4.3.2.10). Catalysed by imidazole glycerol-phosphate synthase subunit HisF: hisF (ABMV07_08755); imidazole glycerol-phosphate synthase subunit HisH: hisH (ABMV07_08770).
Step 6: D-erythro-1-(Imidazol-4-yl)glycerol 3-phosphate <=> 3-(Imidazol-4-yl)-2-oxopropyl phosphate. D-erythro-1-(Imidazol-4-yl)glycerol 3-phosphate <=> 3-(Imidazol-4-yl)-2-oxopropyl phosphate + H2O (R03457, EC 4.2.1.19). Catalysed by imidazoleglycerol-phosphate dehydratase: hisB (ABMV07_08785).
Step 7: 3-(Imidazol-4-yl)-2-oxopropyl phosphate <=> L-Histidinol phosphate. L-Histidinol phosphate + 2-Oxoglutarate <=> 3-(Imidazol-4-yl)-2-oxopropyl phosphate + L-Glutamate (R03243, EC 2.6.1.9). Catalysed by histidinol-phosphate aminotransferase: ABMV07_00765, ABMV07_08790, cobC (ABMV07_09340).
Step 8: L-Histidinol phosphate <=> L-Histidinol. L-Histidinol phosphate + H2O <=> L-Histidinol + Orthophosphate (R03013, EC 3.1.3.15). Catalysed by histidinol-phosphatase: hisN (ABMV07_04030).
Step 9: L-Histidinol <=> L-Histidinal. L-Histidinol + NAD+ <=> L-Histidinal + NADH + H+ (R03012, EC 1.1.1.23). Catalysed by histidinol dehydrogenase: hisD (ABMV07_08795).
Step 10: L-Histidinal <=> L-Histidine. L-Histidinal + H2O + NAD+ <=> L-Histidine + NADH + H+ (R01163, EC 1.1.1.23). Catalysed by histidinol dehydrogenase: hisD.

C5 isoprenoid biosynthesis, non-mevalonate pathway (module M00096, complete in this genome):
Step 1: D-Glyceraldehyde 3-phosphate + Pyruvate <=> 1-Deoxy-D-xylulose 5-phosphate. Pyruvate + D-Glyceraldehyde 3-phosphate <=> 1-Deoxy-D-xylulose 5-phosphate + CO2 (R05636, EC 2.2.1.7). Catalysed by 1-deoxy-D-xylulose-5-phosphate synthase: dxs (ABMV07_07920).
Step 2: 1-Deoxy-D-xylulose 5-phosphate <=> 2-C-Methyl-D-erythritol 4-phosphate. 2-C-Methyl-D-erythritol 4-phosphate + NADP+ <=> 1-Deoxy-D-xylulose 5-phosphate + NADPH + H+ (R05688, EC 1.1.1.267). Catalysed by 1-deoxy-D-xylulose-5-phosphate reductoisomerase: dxr (ABMV07_08515).
Step 3: 2-C-Methyl-D-erythritol 4-phosphate <=> 4-(Cytidine 5'-diphospho)-2-C-methyl-D-erythritol. 2-C-Methyl-D-erythritol 4-phosphate + CTP <=> 4-(Cytidine 5'-diphospho)-2-C-methyl-D-erythritol + Diphosphate (R05633, EC 2.7.7.60). Catalysed by 2-C-methyl-D-erythritol 4-phosphate cytidylyltransferase: ispD (ABMV07_11240).
Step 4: 4-(Cytidine 5'-diphospho)-2-C-methyl-D-erythritol <=> 2-Phospho-4-(cytidine 5'-diphospho)-2-C-methyl-D-erythritol. 4-(Cytidine 5'-diphospho)-2-C-methyl-D-erythritol + ATP <=> 2-Phospho-4-(cytidine 5'-diphospho)-2-C-methyl-D-erythritol + ADP (R05634, EC 2.7.1.148). Catalysed by 4-diphosphocytidyl-2-C-methyl-D-erythritol kinase: ABMV07_04845.
Step 5: 2-Phospho-4-(cytidine 5'-diphospho)-2-C-methyl-D-erythritol <=> 2-C-Methyl-D-erythritol 2,4-cyclodiphosphate. 2-Phospho-4-(cytidine 5'-diphospho)-2-C-methyl-D-erythritol <=> 2-C-Methyl-D-erythritol 2,4-cyclodiphosphate + CMP (R05637, EC 4.6.1.12). Catalysed by 2-C-methyl-D-erythritol 2,4-cyclodiphosphate synthase: ispF (ABMV07_11235).
Step 6: 2-C-Methyl-D-erythritol 2,4-cyclodiphosphate <=> 1-Hydroxy-2-methyl-2-butenyl 4-diphosphate. 2-C-Methyl-D-erythritol 2,4-cyclodiphosphate + 2 Reduced ferredoxin <=> 1-Hydroxy-2-methyl-2-butenyl 4-diphosphate + H2O + 2 Oxidized ferredoxin (R08689, EC 1.17.7.1). Catalysed by (E)-4-hydroxy-3-methylbut-2-enyl-diphosphate synthase: ispG (ABMV07_08505). Alternatively: 1-Hydroxy-2-methyl-2-butenyl 4-diphosphate + H2O + Oxidized flavodoxin <=> 2-C-Methyl-D-erythritol 2,4-cyclodiphosphate + Reduced flavodoxin (R10859, EC 1.17.7.3). Catalysed by (E)-4-hydroxy-3-methylbut-2-enyl-diphosphate synthase: ispG.
Step 7: 1-Hydroxy-2-methyl-2-butenyl 4-diphosphate <=> Isopentenyl diphosphate. 1-Hydroxy-2-methyl-2-butenyl 4-diphosphate + 2 Reduced ferredoxin + 2 H+ <=> Isopentenyl diphosphate + 2 Oxidized ferredoxin + H2O (R05884, EC 1.17.7.4). Catalysed by 4-hydroxy-3-methylbut-2-en-1-yl diphosphate reductase: ABMV07_05185.
Step 8: Isopentenyl diphosphate <=> Dimethylallyl diphosphate (R01123, EC 5.3.3.2). Catalysed by isopentenyl-diphosphate Delta-isomerase: idi (ABMV07_09625).

Shikimate pathway, phosphoenolpyruvate + erythrose-4P => chorismate (module M00022, complete in this genome):
Step 1: Phosphoenolpyruvate + D-Erythrose 4-phosphate <=> 2-Dehydro-3-deoxy-D-arabino-heptonate 7-phosphate. Phosphoenolpyruvate + D-Erythrose 4-phosphate + H2O <=> 2-Dehydro-3-deoxy-D-arabino-heptonate 7-phosphate + Orthophosphate (R01826, EC 2.5.1.54). Catalysed by 3-deoxy-7-phosphoheptulonate synthase: ABMV07_09045.
Step 2: 2-Dehydro-3-deoxy-D-arabino-heptonate 7-phosphate <=> 3-Dehydroquinate. 2-Dehydro-3-deoxy-D-arabino-heptonate 7-phosphate <=> 3-Dehydroquinate + Orthophosphate (R03083, EC 4.2.3.4). Catalysed by 3-dehydroquinate synthase: aroB (ABMV07_07485).
Step 3: 3-Dehydroquinate <=> 3-Dehydroshikimate. 3-Dehydroquinate <=> 3-Dehydroshikimate + H2O (R03084, EC 4.2.1.10). Catalysed by 3-dehydroquinate dehydratase II: aroQ (ABMV07_07480).
Step 4: 3-Dehydroshikimate <=> Shikimate. Shikimate + NADP+ <=> 3-Dehydroshikimate + NADPH + H+ (R02413, EC 1.1.1.25). Catalysed by shikimate dehydrogenase: ABMV07_05500.
Step 5: Shikimate <=> Shikimate 3-phosphate. ATP + Shikimate <=> ADP + Shikimate 3-phosphate (R02412, EC 2.7.1.71). Catalysed by shikimate kinase: ABMV07_07490.
Step 6: Shikimate 3-phosphate <=> 5-O-(1-Carboxyvinyl)-3-phosphoshikimate. Phosphoenolpyruvate + Shikimate 3-phosphate <=> Orthophosphate + 5-O-(1-Carboxyvinyl)-3-phosphoshikimate (R03460, EC 2.5.1.19). Catalysed by 3-phosphoshikimate 1-carboxyvinyltransferase: aroA (ABMV07_03575).
Step 7: 5-O-(1-Carboxyvinyl)-3-phosphoshikimate <=> Chorismate. 5-O-(1-Carboxyvinyl)-3-phosphoshikimate <=> Chorismate + Orthophosphate (R01714, EC 4.2.3.5). Catalysed by chorismate synthase: aroC (ABMV07_07495).

Tryptophan biosynthesis, chorismate => tryptophan (module M00023, complete in this genome):
Step 1: Chorismate <=> Anthranilate. Chorismate + Ammonia <=> Anthranilate + Pyruvate + H2O (R00985, EC 4.1.3.27). Catalysed by anthranilate synthase component I: ABMV07_13760; anthranilate synthase component II: ABMV07_13765. Alternatively: Chorismate + L-Glutamine <=> Anthranilate + Pyruvate + L-Glutamate (R00986, EC 4.1.3.27). Catalysed by anthranilate synthase component I: ABMV07_13760; anthranilate synthase component II: ABMV07_13765.
Step 2: Anthranilate <=> N-(5-Phospho-D-ribosyl)anthranilate. N-(5-Phospho-D-ribosyl)anthranilate + Diphosphate <=> Anthranilate + 5-Phospho-alpha-D-ribose 1-diphosphate (R01073, EC 2.4.2.18). Catalysed by anthranilate phosphoribosyltransferase: trpD (ABMV07_13770).
Step 3: N-(5-Phospho-D-ribosyl)anthranilate <=> 1-(2-Carboxyphenylamino)-1-deoxy-D-ribulose 5-phosphate (R03509, EC 5.3.1.24). Catalysed by indole-3-glycerol phosphate synthase / phosphoribosylanthranilate isomerase: trpCF (ABMV07_13775); phosphoribosyl isomerase A: priA.
Step 4: 1-(2-Carboxyphenylamino)-1-deoxy-D-ribulose 5-phosphate <=> Indoleglycerol phosphate. 1-(2-Carboxyphenylamino)-1-deoxy-D-ribulose 5-phosphate <=> Indoleglycerol phosphate + CO2 + H2O (R03508, EC 4.1.1.48). Catalysed by indole-3-glycerol phosphate synthase: trpC (ABMV07_08740); indole-3-glycerol phosphate synthase / phosphoribosylanthranilate isomerase: trpCF.
Step 5: Indoleglycerol phosphate <=> L-Tryptophan. L-Serine + Indoleglycerol phosphate <=> L-Tryptophan + D-Glyceraldehyde 3-phosphate + H2O (R02722, EC 4.2.1.20). Catalysed by tryptophan synthase alpha chain: trpA (ABMV07_13800); tryptophan synthase beta chain: trpB (ABMV07_13755), trpB (ABMV07_13795).

Threonine biosynthesis, aspartate => homoserine => threonine (module M00018, complete in this genome):
Step 1: L-Aspartate <=> 4-Phospho-L-aspartate. ATP + L-Aspartate <=> ADP + 4-Phospho-L-aspartate (R00480, EC 2.7.2.4). Catalysed by aspartate kinase: ABMV07_01280.
Step 2: 4-Phospho-L-aspartate <=> L-Aspartate 4-semialdehyde. L-Aspartate 4-semialdehyde + Orthophosphate + NADP+ <=> 4-Phospho-L-aspartate + NADPH + H+ (R02291, EC 1.2.1.11). Catalysed by aspartate-semialdehyde dehydrogenase: ABMV07_01285.
Step 3: L-Aspartate 4-semialdehyde <=> L-Homoserine. L-Homoserine + NAD+ <=> L-Aspartate 4-semialdehyde + NADH + H+ (R01773, EC 1.1.1.3). Catalysed by homoserine dehydrogenase: ABMV07_05680. Alternatively: L-Homoserine + NADP+ <=> L-Aspartate 4-semialdehyde + NADPH + H+ (R01775, EC 1.1.1.3). Catalysed by homoserine dehydrogenase: ABMV07_05680.
Step 4: L-Homoserine <=> O-Phospho-L-homoserine. ATP + L-Homoserine <=> ADP + O-Phospho-L-homoserine (R01771, EC 2.7.1.39). Catalysed by homoserine kinase: thrB (ABMV07_05685).
Step 5: O-Phospho-L-homoserine <=> L-Threonine. O-Phospho-L-homoserine + H2O <=> L-Threonine + Orthophosphate (R01466, EC 4.2.3.1). Catalysed by threonine synthase: thrC (ABMV07_09255).

Leucine biosynthesis, 2-oxoisovalerate => 2-oxoisocaproate (module M00432, complete in this genome):
Step 1: 3-Methyl-2-oxobutanoic acid + Acetyl-CoA <=> alpha-Isopropylmalate. alpha-Isopropylmalate + CoA <=> Acetyl-CoA + 3-Methyl-2-oxobutanoic acid + H2O (R01213, EC 2.3.3.13). Catalysed by 2-isopropylmalate synthase: leuA (ABMV07_01230).
Step 2: alpha-Isopropylmalate <=> (2R,3S)-3-Isopropylmalate. alpha-Isopropylmalate <=> 2-Isopropylmaleate + H2O (R03968, EC 4.2.1.33). Catalysed by 3-isopropylmalate/(R)-2-methylmalate dehydratase large subunit: leuC (ABMV07_06275); 3-isopropylmalate/(R)-2-methylmalate dehydratase small subunit: leuD (ABMV07_06280). Then: (2R,3S)-3-Isopropylmalate <=> 2-Isopropylmaleate + H2O (R04001, EC 4.2.1.33). Catalysed by 3-isopropylmalate/(R)-2-methylmalate dehydratase large subunit: leuC; 3-isopropylmalate/(R)-2-methylmalate dehydratase small subunit: leuD.
Step 3: (2R,3S)-3-Isopropylmalate => 4-Methyl-2-oxopentanoate. (2R,3S)-3-Isopropylmalate + NAD+ <=> (2S)-2-Isopropyl-3-oxosuccinate + NADH + H+ (R04426, EC 1.1.1.85). Catalysed by 3-isopropylmalate dehydrogenase: ABMV07_06130. Then: 4-Methyl-2-oxopentanoate + CO2 <=> (2S)-2-Isopropyl-3-oxosuccinate (R01652). Non-enzymatic.

dTDP-L-Rha biosynthesis, Glc-1P => dTDP-L-Rha (module M00793, complete in this genome):
Step 1: D-Glucose 1-phosphate <=> dTDP-glucose. dTTP + D-Glucose 1-phosphate <=> Diphosphate + dTDP-glucose (R02328, EC 2.7.7.24). Catalysed by glucose-1-phosphate thymidylyltransferase: rfbA (ABMV07_01755), ABMV07_03910.
Step 2: dTDP-glucose <=> dTDP-4-oxo-6-deoxy-D-glucose. dTDP-glucose <=> dTDP-4-oxo-6-deoxy-D-glucose + H2O (R06513, EC 4.2.1.46). Catalysed by dTDP-glucose 4,6-dehydratase: rfbB (ABMV07_01765).
Step 3: dTDP-4-oxo-6-deoxy-D-glucose <=> dTDP-4-dehydro-beta-L-rhamnose (R06514, EC 5.1.3.13). Catalysed by dTDP-4-dehydrorhamnose 3,5-epimerase/reductase: rfbD (ABMV07_01760).
Step 4: dTDP-4-dehydro-beta-L-rhamnose <=> dTDP-L-rhamnose. dTDP-L-rhamnose + NADP+ <=> dTDP-4-dehydro-beta-L-rhamnose + NADPH + H+ (R02777, EC 1.1.1.133). Catalysed by dTDP-4-dehydrorhamnose 3,5-epimerase/reductase: rfbD.

C10-C20 isoprenoid biosynthesis, bacteria (module M00364, complete in this genome):
Step 1: Dimethylallyl diphosphate + Isopentenyl diphosphate <=> Geranyl diphosphate. Dimethylallyl diphosphate + Isopentenyl diphosphate <=> Diphosphate + Geranyl diphosphate (R01658, EC 2.5.1.1). Catalysed by geranylgeranyl diphosphate synthase, type I: ABMV07_09020.
Step 2: Geranyl diphosphate + Isopentenyl diphosphate <=> trans,trans-Farnesyl diphosphate. Geranyl diphosphate + Isopentenyl diphosphate <=> Diphosphate + trans,trans-Farnesyl diphosphate (R02003, EC 2.5.1.10). Catalysed by geranylgeranyl diphosphate synthase, type I: ABMV07_09020.
Step 3: trans,trans-Farnesyl diphosphate + Isopentenyl diphosphate <=> Geranylgeranyl diphosphate. trans,trans-Farnesyl diphosphate + Isopentenyl diphosphate <=> Diphosphate + Geranylgeranyl diphosphate (R02061, EC 2.5.1.29). Catalysed by geranylgeranyl diphosphate synthase, type I: ABMV07_09020.

Cysteine biosynthesis, serine => cysteine (module M00021, complete in this genome):
Step 1: L-Serine <=> O-Acetyl-L-serine. L-Serine + Acetyl-CoA <=> O-Acetyl-L-serine + CoA (R00586, EC 2.3.1.30). Catalysed by serine O-acetyltransferase: epsC (ABMV07_10850).
Step 2: O-Acetyl-L-serine + Hydrogen sulfide <=> L-Cysteine. O-Acetyl-L-serine + Hydrogen sulfide <=> L-Cysteine + Acetate (R00897, EC 2.5.1.47). Catalysed by cysteine synthase: cysK (ABMV07_10845).

Heme biosynthesis, plants and bacteria, glutamate => heme (module M00121, partly present):
Step 1: L-Glutamate <=> L-Glutamyl-tRNA(Glu). tRNA(Glu) + L-Glutamate + ATP <=> L-Glutamyl-tRNA(Glu) + Diphosphate + AMP (R05578, EC 6.1.1.17). Catalysed by glutamyl-tRNA synthetase: gluQRS (ABMV07_01150), gltX (ABMV07_06165).
Step 2: L-Glutamyl-tRNA(Glu) <=> (S)-4-Amino-5-oxopentanoate. L-Glutamyl-tRNA(Glu) + NADPH + H+ <=> (S)-4-Amino-5-oxopentanoate + tRNA(Glu) + NADP+ (R04109, EC 1.2.1.70). Catalysed by glutamyl-tRNA reductase: ABMV07_01945.
Step 3: (S)-4-Amino-5-oxopentanoate <=> 5-Aminolevulinate. 5-Aminolevulinate <=> (S)-4-Amino-5-oxopentanoate (R02272, EC 5.4.3.8). Catalysed by glutamate-1-semialdehyde 2,1-aminomutase: hemL (ABMV07_01995).
Step 4: 5-Aminolevulinate <=> Porphobilinogen. 2 5-Aminolevulinate <=> Porphobilinogen + 2 H2O (R00036, EC 4.2.1.24). Catalysed by porphobilinogen synthase: hemB (ABMV07_01960).
Step 5: Porphobilinogen <=> Hydroxymethylbilane. 4 Porphobilinogen + H2O <=> Hydroxymethylbilane + 4 Ammonia (R00084, EC 2.5.1.61). Catalysed by hydroxymethylbilane synthase: hemC (ABMV07_01950).
Step 6: Hydroxymethylbilane <=> Uroporphyrinogen III. Hydroxymethylbilane <=> Uroporphyrinogen III + H2O (R03165, EC 4.2.1.75). Catalysed by uroporphyrinogen III methyltransferase / synthase: ABMV07_01955.
Step 7: Uroporphyrinogen III <=> Coproporphyrinogen III. Uroporphyrinogen III <=> Coproporphyrinogen III + 4 CO2 (R03197, EC 4.1.1.37). Catalysed by uroporphyrinogen decarboxylase: hemE (ABMV07_01980).
Step 8: Coproporphyrinogen III <=> Protoporphyrinogen IX. Reaction R03220 or R06895. No gene is listed for this step.
Step 9: Protoporphyrinogen IX <=> Protoporphyrin. Protoporphyrinogen IX + 3 Oxygen <=> Protoporphyrin + 3 Hydrogen peroxide (R03222, EC 1.3.3.4). Catalysed by protoporphyrinogen/coproporphyrinogen III oxidase: ABMV07_01985.
Step 10: Protoporphyrin <=> Heme. Protoporphyrin + Fe2+ <=> Heme + 2 H+ (R00310, EC 4.98.1.1). Catalysed by protoporphyrin/coproporphyrin ferrochelatase: ABMV07_07185.

Riboflavin biosynthesis, plants and bacteria, GTP => riboflavin/FMN/FAD (module M00125, partly present):
Step 1: GTP <=> 2,5-Diamino-6-(5-phospho-D-ribosylamino)pyrimidin-4(3H)-one. GTP + 4 H2O <=> Formate + 2,5-Diamino-6-(5-phospho-D-ribosylamino)pyrimidin-4(3H)-one + 2 Orthophosphate (R00425, EC 3.5.4.25). Catalysed by 3,4-dihydroxy 2-butanone 4-phosphate synthase / GTP cyclohydrolase II: ABMV07_07360.
Step 2: 2,5-Diamino-6-(5-phospho-D-ribosylamino)pyrimidin-4(3H)-one <=> 5-Amino-6-(5'-phosphoribosylamino)uracil. 2,5-Diamino-6-(5-phospho-D-ribosylamino)pyrimidin-4(3H)-one + H2O <=> 5-Amino-6-(5'-phosphoribosylamino)uracil + Ammonia (R03459, EC 3.5.4.26). Catalysed by diaminohydroxyphosphoribosylaminopyrimidine deaminase / 5-amino-6-(5-phosphoribosylamino)uracil reductase: ribD (ABMV07_07370).
Step 3: 5-Amino-6-(5'-phosphoribosylamino)uracil <=> 5-Amino-6-(5'-phospho-D-ribitylamino)uracil. 5-Amino-6-(5'-phospho-D-ribitylamino)uracil + NADP+ <=> 5-Amino-6-(5'-phosphoribosylamino)uracil + NADPH + H+ (R03458, EC 1.1.1.193). Catalysed by diaminohydroxyphosphoribosylaminopyrimidine deaminase / 5-amino-6-(5-phosphoribosylamino)uracil reductase: ribD.
Step 4: 5-Amino-6-(5'-phospho-D-ribitylamino)uracil <=> 5-Amino-6-(1-D-ribitylamino)uracil. Reaction R07280. No gene is listed for this step.
Step 5: New starting compound: D-Ribulose 5-phosphate <=> L-3,4-Dihydroxybutan-2-one 4-phosphate. D-Ribulose 5-phosphate <=> L-3,4-Dihydroxybutan-2-one 4-phosphate + Formate (R07281, EC 4.1.99.12). Catalysed by 3,4-dihydroxy 2-butanone 4-phosphate synthase / GTP cyclohydrolase II: ABMV07_07360.
Step 6: 5-Amino-6-(1-D-ribitylamino)uracil + L-3,4-Dihydroxybutan-2-one 4-phosphate <=> 6,7-Dimethyl-8-(D-ribityl)lumazine. 5-Amino-6-(1-D-ribitylamino)uracil + L-3,4-Dihydroxybutan-2-one 4-phosphate <=> 6,7-Dimethyl-8-(D-ribityl)lumazine + 2 H2O + Orthophosphate (R04457, EC 2.5.1.78). Catalysed by 6,7-dimethyl-8-ribityllumazine synthase: ribH (ABMV07_07355).
Step 7: 6,7-Dimethyl-8-(D-ribityl)lumazine <=> Riboflavin. 2 6,7-Dimethyl-8-(D-ribityl)lumazine <=> Riboflavin + 5-Amino-6-(1-D-ribitylamino)uracil (R00066, EC 2.5.1.9). Catalysed by riboflavin synthase: ABMV07_07365.
Step 8: Riboflavin <=> FMN. ATP + Riboflavin <=> ADP + FMN (R00549, EC 2.7.1.26). Catalysed by riboflavin kinase / FMN adenylyltransferase: ABMV07_08360.
Step 9: FMN <=> FAD. ATP + FMN <=> Diphosphate + FAD (R00161, EC 2.7.7.2). Catalysed by riboflavin kinase / FMN adenylyltransferase: ABMV07_08360.

Lysine biosynthesis, DAP aminotransferase pathway, aspartate => lysine (module M00527, partly present):
Step 1: L-Aspartate <=> 4-Phospho-L-aspartate. Reaction R00480 (ABMV07_01280), as in step 1 of module M00018.
Step 2: 4-Phospho-L-aspartate <=> L-Aspartate 4-semialdehyde. Reaction R02291 (ABMV07_01285), as in step 2 of module M00018.
Step 3: L-Aspartate 4-semialdehyde <=> (2S,4S)-4-Hydroxy-2,3,4,5-tetrahydrodipicolinate. L-Aspartate 4-semialdehyde + Pyruvate <=> (2S,4S)-4-Hydroxy-2,3,4,5-tetrahydrodipicolinate + H2O (R10147, EC 4.3.3.7). Catalysed by 4-hydroxy-tetrahydrodipicolinate synthase: ABMV07_02570, dapA (ABMV07_08330).
Step 4: (2S,4S)-4-Hydroxy-2,3,4,5-tetrahydrodipicolinate <=> 2,3,4,5-Tetrahydrodipicolinate. 2,3,4,5-Tetrahydrodipicolinate + NAD+ + H2O <=> (2S,4S)-4-Hydroxy-2,3,4,5-tetrahydrodipicolinate + NADH + H+ (R04198, EC 1.17.1.8). Catalysed by 4-hydroxy-tetrahydrodipicolinate reductase: dapB (ABMV07_08340). Alternatively: 2,3,4,5-Tetrahydrodipicolinate + NADP+ + H2O <=> (2S,4S)-4-Hydroxy-2,3,4,5-tetrahydrodipicolinate + NADPH + H+ (R04199, EC 1.17.1.8). Catalysed by 4-hydroxy-tetrahydrodipicolinate reductase: dapB.
Step 5: 2,3,4,5-Tetrahydrodipicolinate <=> LL-2,6-Diaminoheptanedioate. Reaction R07613. No gene is listed for this step.
Step 6: LL-2,6-Diaminoheptanedioate <=> meso-2,6-Diaminoheptanedioate (R02735, EC 5.1.1.7). Catalysed by diaminopimelate epimerase: dapF (ABMV07_08200).
Step 7: meso-2,6-Diaminoheptanedioate <=> L-Lysine. meso-2,6-Diaminoheptanedioate <=> L-Lysine + CO2 (R00451, EC 4.1.1.20). Catalysed by diaminopimelate decarboxylase: lysA (ABMV07_05675).

Menaquinone biosynthesis, chorismate (+ polyprenyl-PP) => menaquinol (module M00116, partly present):
Step 1: Chorismate <=> Isochorismate (R01717, EC 5.4.4.2). Catalysed by isochorismate synthase: ABMV07_06160.
Step 2: Isochorismate <=> 2-Succinyl-5-enolpyruvyl-6-hydroxy-3-cyclohexene-1-carboxylate. Isochorismate + 2-Oxoglutarate <=> 2-Succinyl-5-enolpyruvyl-6-hydroxy-3-cyclohexene-1-carboxylate + CO2 (R08165, EC 2.2.1.9). Catalysed by 2-succinyl-5-enolpyruvyl-6-hydroxy-3-cyclohexene-1-carboxylate synthase: menD (ABMV07_02070).
Step 3: 2-Succinyl-5-enolpyruvyl-6-hydroxy-3-cyclohexene-1-carboxylate <=> (1R,6R)-6-Hydroxy-2-succinylcyclohexa-2,4-diene-1-carboxylate. Reaction R08166. No gene is listed for this step.
Step 4: (1R,6R)-6-Hydroxy-2-succinylcyclohexa-2,4-diene-1-carboxylate <=> 2-Succinylbenzoate. 2-Succinylbenzoate + H2O <=> (1R,6R)-6-Hydroxy-2-succinylcyclohexa-2,4-diene-1-carboxylate (R04031, EC 4.2.1.113). Catalysed by o-succinylbenzoate synthase: ABMV07_02065.
Step 5: 2-Succinylbenzoate <=> 2-Succinylbenzoyl-CoA. ATP + 2-Succinylbenzoate + CoA <=> AMP + Diphosphate + 2-Succinylbenzoyl-CoA (R04030, EC 6.2.1.26). Catalysed by o-succinylbenzoate---CoA ligase: menE (ABMV07_02055).
Step 6: 2-Succinylbenzoyl-CoA <=> 1,4-Dihydroxy-2-naphthoyl-CoA. 2-Succinylbenzoyl-CoA <=> 1,4-Dihydroxy-2-naphthoyl-CoA + H2O (R07263, EC 4.1.3.36). Catalysed by naphthoate synthase: ABMV07_02060.
Step 7: 1,4-Dihydroxy-2-naphthoyl-CoA <=> 1,4-Dihydroxy-2-naphthoate. Reaction R07262. No gene is listed for this step.
Step 8: 1,4-Dihydroxy-2-naphthoate + all-trans-Polyprenyl diphosphate <=> Demethylmenaquinol. all-trans-Polyprenyl diphosphate + 1,4-Dihydroxy-2-naphthoate <=> Demethylmenaquinol + Diphosphate + CO2 (R10757, EC 2.5.1.74). Catalysed by 1,4-dihydroxy-2-naphthoate polyprenyltransferase: ABMV07_02045.
Step 9: Demethylmenaquinol <=> Menaquinol. Demethylmenaquinol + S-Adenosyl-L-methionine <=> Menaquinol + S-Adenosyl-L-homocysteine (R09736, EC 2.1.1.163). Catalysed by demethylmenaquinone methyltransferase / 2-methoxy-6-polyprenyl-1,4-benzoquinol methylase: ABMV07_02085.

Ornithine-ammonia cycle (module M00978, partly present):
Step 1: Ammonia <=> L-Glutamine. ATP + L-Glutamate + Ammonia <=> ADP + Orthophosphate + L-Glutamine (R00253, EC 6.3.1.2). Catalysed by glutamine synthetase: glnA (ABMV07_09180), ABMV07_09280.
Step 2: L-Glutamine <=> Carbamoyl phosphate. 2 ATP + L-Glutamine + HCO3- + H2O <=> 2 ADP + Orthophosphate + L-Glutamate + Carbamoyl phosphate (R00575, EC 6.3.5.5). Catalysed by carbamoyl-phosphate synthase large subunit: carB (ABMV07_07430); carbamoyl-phosphate synthase small subunit: carA (ABMV07_07435).
Step 3: Carbamoyl phosphate <=> L-Citrulline. Carbamoyl phosphate + L-Ornithine <=> Orthophosphate + L-Citrulline (R01398, EC 2.1.3.3). Catalysed by ornithine carbamoyltransferase: argF (ABMV07_06540).
Step 4: L-Citrulline <=> N-(L-Arginino)succinate. ATP + L-Citrulline + L-Aspartate <=> AMP + Diphosphate + N-(L-Arginino)succinate (R01954, EC 6.3.4.5). Catalysed by argininosuccinate synthase: ABMV07_06550.
Step 5: N-(L-Arginino)succinate <=> L-Arginine. N-(L-Arginino)succinate <=> Fumarate + L-Arginine (R01086, EC 4.3.2.1). Catalysed by argininosuccinate lyase: argH (ABMV07_06555).
Step 6: L-Arginine <=> CO2 + Ammonia. Reaction R13308. No gene is listed for this step.

Glyoxylate cycle (module M00012, partly present):
Step 1: Acetyl-CoA + Oxaloacetate <=> Citrate. Citrate + CoA <=> Acetyl-CoA + H2O + Oxaloacetate (R00351, EC 2.3.3.1). Catalysed by citrate synthase: ABMV07_04540.
Step 2: Citrate <=> cis-Aconitate. Citrate <=> cis-Aconitate + H2O (R01325, EC 4.2.1.3). Catalysed by aconitate hydratase A / 2-methylisocitrate dehydratase: can (ABMV07_07195).
Step 3: cis-Aconitate <=> Isocitrate. Isocitrate <=> cis-Aconitate + H2O (R01900, EC 4.2.1.3). Catalysed by aconitate hydratase A / 2-methylisocitrate dehydratase: can.
Step 4: Isocitrate <=> Glyoxylate. Reaction R00479. No gene is listed for this step.
Step 5: Acetyl-CoA + Glyoxylate => (S)-Malate. Reaction R00472 or R00473 then R10612. No gene is listed for this step.
Step 6: (S)-Malate <=> Oxaloacetate. (S)-Malate + NAD+ <=> Oxaloacetate + NADH + H+ (R00342, EC 1.1.1.37). Catalysed by malate dehydrogenase: ABMV07_10275.

Phenylalanine biosynthesis, chorismate => phenylpyruvate => phenylalanine (module M00024, partly present):
Step 1: Chorismate <=> Prephenate (R01715, EC 5.4.99.5). Catalysed by chorismate mutase: ABMV07_04660.
Step 2: Prephenate <=> Phenylpyruvate. Prephenate <=> Phenylpyruvate + H2O + CO2 (R01373, EC 4.2.1.51). Catalysed by prephenate dehydratase: pheA (ABMV07_12875).
Step 3: Phenylpyruvate <=> L-Phenylalanine. L-Phenylalanine + 2-Oxoglutarate <=> Phenylpyruvate + L-Glutamate (R00694, EC 2.6.1.9). Catalysed by histidinol-phosphate aminotransferase: ABMV07_00765, ABMV07_08790, cobC.

Pantothenate biosynthesis, valine/L-aspartate => pantothenate (module M00119, partly present):
Step 1: L-Valine <=> 3-Methyl-2-oxobutanoic acid. Reaction R01214 (ABMV07_09140), as in step 5 of module M00019.
Step 2: 3-Methyl-2-oxobutanoic acid <=> 2-Dehydropantoate. 5,10-Methylenetetrahydrofolate + 3-Methyl-2-oxobutanoic acid + H2O <=> Tetrahydrofolate + 2-Dehydropantoate (R01226, EC 2.1.2.11). Catalysed by 3-methyl-2-oxobutanoate hydroxymethyltransferase: panB (ABMV07_13790).
Step 3: 2-Dehydropantoate <=> (R)-Pantoate. Reaction R02472. No gene is listed for this step.
Step 4: New starting compound: L-Aspartate <=> beta-Alanine. Reaction R00489. No gene is listed for this step.
Step 5: (R)-Pantoate + beta-Alanine <=> Pantothenate. ATP + (R)-Pantoate + beta-Alanine <=> AMP + Diphosphate + Pantothenate (R02473, EC 6.3.2.1). Catalysed by pantoate--beta-alanine ligase: ABMV07_11415, panC (ABMV07_13785).

Trehalose biosynthesis, D-glucose-1P => trehalose (module M00565, partly present):
Step 1: D-Glucose 1-phosphate <=> ADP-glucose. ATP + D-Glucose 1-phosphate <=> Diphosphate + ADP-glucose (R00948, EC 2.7.7.27). Catalysed by glucose-1-phosphate adenylyltransferase: glgC (ABMV07_05430).
Step 2: ADP-glucose <=> Amylose. Reaction R02421. No gene is listed for this step.
Step 3: Amylose <=> Starch (R02110, EC 2.4.1.18). Catalysed by 1,4-alpha-glucan branching enzyme: glgB (ABMV07_05820).
Step 4: Starch <=> Maltodextrin. Starch + n H2O <=> (n+1) Maltodextrin (R11261, EC 3.2.1.68). Catalysed by isoamylase: glgX (ABMV07_08820).
Step 5: Maltodextrin <=> 1-alpha-D-[(1->4)-alpha-D-Glucosyl](n-1)-alpha-D-glucopyranoside. Reaction R01824. No gene is listed for this step.
Step 6: 1-alpha-D-[(1->4)-alpha-D-Glucosyl](n-1)-alpha-D-glucopyranoside <=> alpha,alpha-Trehalose. Reaction R11256. No gene is listed for this step.

Further reactions:
- 2-Phosphoglycolate <=> Glycolate. 2-Phosphoglycolate + H2O <=> Glycolate + Orthophosphate (R01334, EC 3.1.3.18). Catalysed by phosphoglycolate phosphatase: ABMV07_09345.
- Hydrogen peroxide <=> Oxygen. 2 Hydrogen peroxide <=> Oxygen + 2 H2O (R00009, EC 1.11.1.6). Catalysed by catalase: ABMV07_01295.
- Glycine <=> L-Serine. 5,10-Methylenetetrahydrofolate + Glycine + H2O <=> Tetrahydrofolate + L-Serine (R00945, EC 2.1.2.1). Catalysed by glycine hydroxymethyltransferase: glyA (ABMV07_05130).
- Glycine <=> Ammonia. Glycine + Tetrahydrofolate + NAD+ <=> 5,10-Methylenetetrahydrofolate + Ammonia + CO2 + NADH + H+ (R01221, EC 1.4.1.27). Catalysed by dihydrolipoyl dehydrogenase: lpdA (ABMV07_01785).
- 2-Methoxy-6-all-trans-polyprenyl-1,4-benzoquinol <=> 5-Methoxy-2-methyl-3-(all-trans-polyprenyl)benzene-1,4-diol. S-Adenosyl-L-methionine + 2-Methoxy-6-all-trans-polyprenyl-1,4-benzoquinol <=> S-Adenosyl-L-homocysteine + 5-Methoxy-2-methyl-3-(all-trans-polyprenyl)benzene-1,4-diol (R09737, EC 2.1.1.201). Catalysed by demethylmenaquinone methyltransferase / 2-methoxy-6-polyprenyl-1,4-benzoquinol methylase: ABMV07_02085.
- D-Fructose 6-phosphate <=> D-Mannose 6-phosphate. D-Mannose 6-phosphate <=> D-Fructose 6-phosphate (R00772, EC 5.3.1.8). Catalysed by mannose-6-phosphate isomerase: manA (ABMV07_03485).
- D-Mannose 6-phosphate <=> D-Mannose 1-phosphate (R01818, EC 5.4.2.8). Catalysed by phosphomannomutase: ABMV07_01265, ABMV07_03475.
- D-Mannose 1-phosphate <=> GDP-mannose. GTP + D-Mannose 1-phosphate <=> Diphosphate + GDP-mannose (R00885, EC 2.7.7.13). Catalysed by mannose-1-phosphate guanylyltransferase: ABMV07_03455.
- Uroporphyrinogen III <=> Precorrin 2. 2 S-Adenosyl-L-methionine + Uroporphyrinogen III <=> 2 S-Adenosyl-L-homocysteine + Precorrin 2 (R03194, EC 2.1.1.107). Catalysed by uroporphyrin-III C-methyltransferase: cobA (ABMV07_08435); uroporphyrinogen III methyltransferase / synthase: ABMV07_01955.
- Anthraniloyl-CoA <=> 2-Methylquinolin-4-ol. Anthraniloyl-CoA + 2 Malonyl-CoA <=> 2-Methylquinolin-4-ol + 3 CO2 + 3 CoA (R12049, EC 2.3.1.-). Catalysed by acyl carrier protein: ABMV07_09415.
- Indoleglycerol phosphate <=> Indole. Indoleglycerol phosphate <=> Indole + D-Glyceraldehyde 3-phosphate (R02340, EC 4.2.1.20). Catalysed by tryptophan synthase alpha chain: trpA; tryptophan synthase beta chain: trpB.
- L-Methionine <=> S-Adenosyl-L-methionine. Orthophosphate + Diphosphate + S-Adenosyl-L-methionine <=> ATP + L-Methionine + H2O (R00177, EC 2.5.1.6). Catalysed by S-adenosylmethionine synthetase: metK (ABMV07_07400).
- dTDP-4-oxo-6-deoxy-D-glucose <=> dTDP-3,4-dioxo-2,6-dideoxy-D-glucose. dTDP-4-oxo-6-deoxy-D-glucose <=> dTDP-3,4-dioxo-2,6-dideoxy-D-glucose + H2O (R05518, EC 4.2.1.159). Catalysed by dTDP-4-dehydro-6-deoxy-alpha-D-glucopyranose 2,3-dehydratase: ABMV07_03890.
- dTDP-4-oxo-2,6-dideoxy-D-glucose <=> dTDP-4-oxo-2,3,6-trideoxy-D-glucose. dTDP-4-oxo-2,6-dideoxy-D-glucose + Reduced ferredoxin + H+ <=> dTDP-4-oxo-2,3,6-trideoxy-D-glucose + H2O + Oxidized ferredoxin (R08930, EC 4.2.1.164). Catalysed by dTDP-4-dehydro-2,6-dideoxy-D-glucose 3-dehydratase: rfbH (ABMV07_03905).
- Fe-coproporphyrin III <=> Heme. Fe-coproporphyrin III + 2 Hydrogen peroxide <=> Heme + 2 CO2 + 4 H2O (R11522, EC 1.3.98.5). Catalysed by hydrogen peroxide-dependent heme synthase: hemQ (ABMV07_07900).
- L-Arogenate <=> L-Phenylalanine. L-Arogenate <=> L-Phenylalanine + H2O + CO2 (R00691, EC 4.2.1.51). Catalysed by prephenate dehydratase: pheA.
